One subsystem of 382_genome (pavan-kumar-s/community_modelling), a genome-scale metabolic model of an organism or community that the file does not name: 30 reactions and 10 genes.

- H2O + AMP → Phosphate + Adenosine in the cytosol. Adenosine 5'-monophosphate phosphohydrolase (EC 3.1.3.5), encoded by NODE_1_3793866_3795515 or NODE_1_1357504_1356743.
- Phosphate + Adenosine ⇌ Adenine + Ribose 1-phosphate in the cytosol. Adenosine:phosphate alpha-D-ribosyltransferase (EC 2.4.2.1), encoded by NODE_1_1055283_1054453 or NODE_1_1249800_1249072.
- Phosphate + Deoxyadenosine ⇌ Adenine + deoxyribose-1-phosphate in the cytosol. Deoxyadenosine:orthophosphate ribosyltransferase (EC 2.4.2.1), encoded by NODE_1_1055283_1054453 or NODE_1_1249800_1249072.
- Phosphate + Deoxyguanosine ⇌ Guanine + deoxyribose-1-phosphate in the cytosol. Deoxyguanosine:orthophosphate ribosyltransferase (EC 2.4.2.1), encoded by NODE_1_1055283_1054453 or NODE_1_1249800_1249072 or NODE_1_3261515_3262711.
- Phosphate + Guanosine ⇌ Ribose 1-phosphate + Guanine in the cytosol. guanosine:phosphate alpha-D-ribosyltransferase (EC 2.4.2.1), encoded by NODE_1_1055283_1054453 or NODE_1_1249800_1249072.
- Phosphate + Inosine ⇌ Ribose 1-phosphate + HYXN in the cytosol. inosine:phosphate alpha-D-ribosyltransferase (EC 2.4.2.1), encoded by NODE_1_1055283_1054453 or NODE_1_1249800_1249072.
- H2O + NAD + HYXN ⇌ H+ + NADH + XAN in the cytosol. hypoxanthine:NAD+ oxidoreductase (EC 1.17.1.4, 1.1.1.204), encoded by (NODE_1_1502783_1505038 or NODE_1_1524106_1526421) and NODE_1_1505052_1505927 and NODE_1_1505927_1506403.
- H2O + NAD + XAN ⇌ H+ + NADH + Urate in the cytosol. xanthine:NAD+ oxidoreductase (EC 1.17.1.4, 1.1.1.204), encoded by (NODE_1_1502783_1505038 or NODE_1_1524106_1526421) and NODE_1_1505052_1505927 and NODE_1_1505927_1506403.
- Phosphate + Deoxyinosine ⇌ HYXN + deoxyribose-1-phosphate in the cytosol. Deoxyinosine:orthophosphate ribosyltransferase (EC 2.4.2.1), encoded by NODE_1_1055283_1054453 or NODE_1_1249800_1249072 or NODE_1_3261515_3262711.
- Phosphate + Deoxyuridine ⇌ Uracil + deoxyribose-1-phosphate in the cytosol. deoxyuridine:orthophosphate 2-deoxy-D-ribosyltransferase (EC 2.4.2.1), encoded by NODE_1_1055283_1054453 or NODE_1_1249800_1249072 or NODE_1_3261515_3262711.
- Phosphate + Nebularine ⇌ Ribose 1-phosphate + Purine in the cytosol. purine-nucleoside:phosphate ribosyltransferase (EC 2.4.2.1), encoded by NODE_1_1055283_1054453 or NODE_1_1249800_1249072.
- H2O + CMP → Phosphate + Cytidine in the cytosol. Cytidine-5'-monophosphate phosphohydrolase (EC 3.1.3.5), encoded by NODE_1_3793866_3795515 or NODE_1_1357504_1356743.
- H2O + UMP → Phosphate + Uridine in the cytosol. Uridine 5'-monophosphate phosphohydrolase (EC 3.1.3.5), encoded by NODE_1_3793866_3795515 or NODE_1_1357504_1356743.
- H2O + IMP → Phosphate + Inosine in the cytosol. Inosine 5'-monophosphate phosphohydrolase (EC 3.1.3.5), encoded by NODE_1_3793866_3795515 or NODE_1_1357504_1356743.
- H2O + NAD + IMP ⇌ H+ + NADH + XMP in the cytosol. IMP:NAD+ oxidoreductase (EC 1.1.1.205, 1.2.1.14), encoded by NODE_1_1140479_1139028.
- H2O + XMP → Phosphate + Xanthosine in the cytosol. Xanthosine 5'-phosphate phosphohydrolase (EC 3.1.3.5), encoded by NODE_1_3793866_3795515 or NODE_1_1357504_1356743.
- Phosphate + Xanthosine → Ribose 1-phosphate + XAN in the cytosol. Xanthosine:orthophosphate ribosyltransferase (EC 2.4.2.1), encoded by NODE_1_1055283_1054453 or NODE_1_1249800_1249072.
- H2O + GMP → Phosphate + Guanosine in the cytosol. Guanosine 5'-monophosphate phosphohydrolase (EC 3.1.3.5), encoded by NODE_1_3793866_3795515 or NODE_1_1357504_1356743.
- H2O + dTMP → Phosphate + Thymidine in the cytosol. Thymidylate 5'-phosphohydrolase (EC 3.1.3.5), encoded by NODE_1_3793866_3795515 or NODE_1_1357504_1356743.
- H2O + dCMP → Phosphate + Deoxycytidine in the cytosol. 2'-Deoxycytidine 5'-monophosphate phosphohydrolase (EC 3.1.3.5), encoded by NODE_1_3793866_3795515 or NODE_1_1357504_1356743.
- H2O + dGMP → Phosphate + Deoxyguanosine in the cytosol. 2'-Deoxyguanosine 5'-monophosphate phosphohydrolase (EC 3.1.3.5), encoded by NODE_1_3793866_3795515 or NODE_1_1357504_1356743.
- H2O + dAMP → Phosphate + Deoxyadenosine in the cytosol. 2'-Deoxyadenosine 5'-monophosphate phosphohydrolase (EC 3.1.3.5), encoded by NODE_1_3793866_3795515 or NODE_1_1357504_1356743.
- H2O + dUMP → Phosphate + Deoxyuridine in the cytosol. 2'-Deoxyuridine 5'-monophosphate phosphohydrolase (EC 3.1.3.5), encoded by NODE_1_3793866_3795515 or NODE_1_1357504_1356743.
- H2O + Nicotinamide ribonucleotide → Phosphate + N-Ribosylnicotinamide in the cytosol. Nicotinamide ribonucleotide phosphohydrolase (EC 3.1.3.5), encoded by NODE_1_3793866_3795515 or NODE_1_1357504_1356743.
- Phosphate + N-Ribosylnicotinamide → H+ + Nicotinamide + Ribose 1-phosphate in the cytosol. N-Ribosylnicotinamide:orthophosphate ribosyltransferase (EC 2.4.2.1), encoded by NODE_1_1055283_1054453 or NODE_1_1249800_1249072.
- H2O + Nicotinate ribonucleotide → Phosphate + Nicotinate D-ribonucleoside in the cytosol. Nicotinate D-ribonucleotide phosphohydrolase (EC 3.1.3.5), encoded by NODE_1_3793866_3795515 or NODE_1_1357504_1356743.
- Phosphate + Nicotinate D-ribonucleoside → H+ + Ribose 1-phosphate + Niacin in the cytosol. Nicotinate D-ribonucleoside:orthophosphate ribosyltransferase (EC 2.4.2.1), encoded by NODE_1_1055283_1054453 or NODE_1_1249800_1249072.
- H2O + 5'-Ribonucleotide → Phosphate + H+ + Ribonucleoside in the cytosol. 5'-ribonucleotide phosphohydrolase (EC 3.1.3.5), encoded by NODE_1_3793866_3795515 or NODE_1_1357504_1356743.
- H2O + dIMP → Phosphate + Deoxyinosine in the cytosol. 5'-nucleotidase (dIMP) (EC 3.1.3.5), encoded by NODE_1_3793866_3795515 or NODE_1_1357504_1356743.
- H2O + NAD + 6-Thioinosine 5'-monophosphate ⇌ H+ + NADH + 6-Thioxanthine 5'-monophosphate in the cytosol. 6-thioinosine 5'-monophosphate:NAD+ oxidoreductase (EC 1.1.1.205, 1.2.1.14), encoded by NODE_1_1140479_1139028.

Genes: NODE_1_3793866_3795515, NODE_1_1357504_1356743, NODE_1_1140479_1139028, NODE_1_1055283_1054453, NODE_1_1249800_1249072, NODE_1_1502783_1505038, NODE_1_1524106_1526421, NODE_1_1505052_1505927, NODE_1_1505927_1506403, NODE_1_3261515_3262711

Subsystem: inosine 5'-phosphate degradation